Cardiolipin Biosynthesis CL(13:0/a-13:0/15:0/25:0) (SMP0270436)

Organism: Mus musculus
Category: Metabolite Pathway / Metabolic

Reactions among these elements:
1. Dihydroxyacetone phosphate + NADH => Glycerol 3-phosphate + NAD; catalyst: Glycerol-3-phosphate dehydrogenase [NAD(+)], cytoplasmic (Gpd1)

Proteins:
Glycerol-3-phosphate dehydrogenase [NAD(+)], cytoplasmic (Gpd1, P13707); Glycerol-3-phosphate dehydrogenase [NAD(+)], cytoplasmic (Gpd1, Q5DTS5); 1-Acyl-sn-glycerol-3-phosphate acyltransferase epsilon (Agpat5, Q9D1E8); 1-acyl-sn-glycerol-3-phosphate acyltransferase epsilon (Agpat5, Q8CGN6); Phosphatidate cytidylyltransferase 2 (Cds2, Q99L43); Phosphatidate cytidylyltransferase 2 (Cds2, Q6NSU1); CDP-diacylglycerol--glycerol-3-phosphate 3-phosphatidyltransferase, mitochondrial (Pgs1, Q8BHF7); CDP-diacylglycerol--glycerol-3-phosphate 3-phosphatidyltransferase, mitochondrial (Pgs1, Q8R4R7); Phosphatidylglycerophosphatase and protein-tyrosine phosphatase 1 (Ptpmt1, Q66GT5); Phosphatidylglycerophosphatase and protein-tyrosine phosphatase 1 (Ptpmt1, Q9D622); Glycerol-3-phosphate acyltransferase; Cardiolipin synthase

Genes in the diagram:
Gpam, Crls1

Metabolites:
Anteisotridecanoyl-CoA; CDP-DG(15:0/25:0); Coenzyme A; Cytidine monophosphate; Cytidine triphosphate; Dihydroxyacetone phosphate; Glycerol 3-phosphate; Hydrogen Ion; NAD; NADH; PG(16:0/16:0); Phosphate; Pyrophosphate; Tridecanoyl-CoA; Water

Description:
Cardiolipin (CL) is an important component of the inner mitochondrial membrane where it constitutes about 20% of the total lipid composition. It is essential for the optimal function of numerous enzymes that are involved in mitochondrial energy metabolism (Wikipedia). Cardiolipin biosynthesis occurs mainly in the mitochondria, but there also exists an alternative synthesis route for CDP-diacylglycerol that takes place in the endoplasmic reticulum. This second route may supplement this pathway. All membrane-localized enzymes are coloured dark green in the image. First, dihydroxyacetone phosphate (or glycerone phosphate) from glycolysis is used by the cytosolic enzyme glycerol-3-phosphate dehydrogenase [NAD(+)] to synthesize sn-glycerol 3-phosphate. Second, the mitochondrial outer membrane enzyme glycerol-3-phosphate acyltransferase esterifies an acyl-group to the sn-1 position of sn-glycerol 3-phosphate to form 1-acyl-sn-glycerol 3-phosphate (lysophosphatidic acid or LPA). Third, the enzyme 1-acyl-sn-glycerol-3-phosphate acyltransferase converts LPA into phosphatidic acid (PA or 1,2-diacyl-sn-glycerol 3-phosphate) by esterifying an acyl-group to the sn-2 position of the glycerol backbone. PA is then transferred to the inner mitochondrial membrane to continue cardiolipin synthesis. Fourth, magnesium-dependent phosphatidate cytidylyltransferase catalyzes the conversion of PA into CDP-diacylglycerol. Fifth, CDP-diacylglycerol--glycerol-3-phosphate 3-phosphatidyltransferase synthesizes phosphatidylglycerophosphate (PGP). Sixth, phosphatidylglycerophosphatase and protein-tyrosine phosphatase dephosphorylates PGP to form phosphatidylglycerol (PG). Last, cardiolipin synthase catalyzes the synthesis of cardiolipin by transferring a phosphatidyl group from a second CDP-diacylglycerol to PG. It requires a divalent metal cation cofactor.

References:
PMID 3027100, PMID 3755721, PMID 3015943, PMID 1721057, PMID 16682971, PMID 16141072